Mycoplasma_pneumoniae_M129_SEED_model (yw595/SEED): Aminoacyl-tRNA biosynthesis
Organism: Mycoplasmoides pneumoniae M129
21 reactions and 23 genes.
The model file names no subsystems; reactions are grouped by the subsystem or pathway that their identifiers have in BiGG, VMH, KEGG or MetaCyc, so a group may be only a fragment of its pathway.

1. L-Methionine:tRNAMet ligase (AMP-forming), EC 6.1.1.10
   ATP + L-Methionine + H+ + tRNA(Met) -> PPi + AMP + L-Methionyl-tRNA  (cytosol)
   Genes: peg.23

2. L-Isoleucine:tRNA(Ile) ligase (AMP-forming), EC 6.1.1.5
   ATP + H+ + L-Isoleucine + tRNA(Ile) -> PPi + AMP + L-Isoleucyl-tRNA(Ile)  (cytosol)
   Genes: peg.520

3. L-Valine:tRNAVal ligase (AMP-forming), EC 6.1.1.9
   ATP + H+ + L-Valine + tRNA(Val) -> PPi + AMP + L-Valyl-tRNA(Val)  (cytosol)
   Genes: peg.480

4. L-Leucine:tRNA(Leu) ligase (AMP-forming), EC 6.1.1.4
   ATP + H+ + L-Leucine + tRNA(Leu) -> PPi + AMP + L-Leucyl-tRNA  (cytosol)
   Genes: peg.384

5. L-Cysteine:tRNA(Cys) ligase (AMP-forming), EC 6.1.1.16
   ATP + H+ + L-Cysteine + tRNA(Cys) -> PPi + AMP + L-Cysteinyl-tRNA(Cys)  (cytosol)
   Genes: peg.356

6. L-Arginine:tRNA(Arg) ligase (AMP-forming), EC 6.1.1.19
   ATP + L-Arginine + H+ + tRNA(Arg) -> PPi + AMP + L-Arginyl-tRNA  (cytosol)
   Genes: peg.557

7. L-Tyrosine:tRNA(Tyr) ligase (AMP-forming), EC 6.1.1.1
   ATP + H+ + L-Tyrosine + tRNA(Tyr) -> PPi + AMP + L-Tyrosyl-tRNA(Tyr)  (cytosol)
   Genes: peg.670

8. L-Tryptophan -tRNA(Trp) ligase (AMP-forming), EC 6.1.1.2
   ATP + L-Tryptophan + H+ + tRNA(Trp) -> PPi + AMP + L-Tryptophanyl-tRNA(Trp)  (cytosol)
   Genes: peg.265

9. L-Serine:tRNA(Ser) ligase (AMP-forming), EC 6.1.1.11
   ATP + L-Serine + tRNA(Ser) -> PPi + AMP + L-Seryl-tRNA(Ser)  (cytosol)
   Genes: peg.5

10. L-Threonine:tRNA(Thr) ligase (AMP-forming), EC 6.1.1.3
   ATP + L-Threonine + tRNA(Thr) -> PPi + AMP + L-Threonyl-tRNA(Thr)  (cytosol)
   Genes: peg.554

11. L-Proline:tRNA(Pro) ligase (AMP-forming), EC 6.1.1.15
   ATP + H+ + L-Proline + tRNA(Pro) -> PPi + AMP + L-Prolyl-tRNA(Pro)  (cytosol)
   Genes: peg.402

12. L-Aspartate:tRNA(Asp) ligase (AMP-forming), EC 6.1.1.12
   ATP + L-Aspartate + H+ + tRNA(Asp) -> PPi + AMP + L-Aspartyl-tRNA(Asp)  (cytosol)
   Genes: peg.46

13. L-Asparagine:tRNA(Asn) ligase (AMP-forming), EC 6.1.1.22
   ATP + H+ + L-Asparagine + tRNA(Asn) -> PPi + AMP + Asn-tRNA(Asn)  (cytosol)
   Genes: peg.252

14. L-Lysine:tRNALys ligase (AMP-forming), EC 6.1.1.6
   ATP + L-Lysine + tRNA(Lys) -> PPi + AMP + L-Lysyl-tRNA  (cytosol)
   Genes: peg.277

15. L-Histidine:tRNA(His) ligase (AMP-forming), EC 6.1.1.21
   ATP + H+ + L-Histidine + tRNA(His) -> PPi + AMP + L-Histidyl-tRNA(His)  (cytosol)
   Genes: peg.45

16. L-Phenylalanine:tRNA(Ala) ligase (AMP-forming), EC 6.1.1.20
   ATP + L-Phenylalanine + H+ + tRNA(Phe) -> PPi + AMP + L-Phenylalanyl-tRNA(Phe)  (cytosol)
   Genes: (peg.105) or (peg.106)

17. L-Alanine:tRNA(Ala) ligase (AMP-forming), EC 6.1.1.7
   ATP + L-Alanine + H+ + tRNA(Ala) -> PPi + AMP + L-Alanyl-tRNA  (cytosol)
   Genes: peg.419

18. Glycine:tRNA(Gly) ligase (AMP-forming), EC 6.1.1.14
   ATP + Glycine + H+ + tRNA(Gly) -> PPi + AMP + Glycyl-tRNA(Gly)  (cytosol)
   Genes: peg.354

19. glutamyl-tRNA(Gln) amidotransferase, EC 6.3.5.7
   H2O + ATP + L-Glutamine + Glu-tRNA(Gln) <-> ADP + Phosphate + L-Glutamate + H+ + Gln-tRNA(Gln)  (cytosol)
   Genes: (peg.236) or (peg.237) or (peg.238)

20. glutamyl-tRNA(Gln) amidotransferase, EC 6.3.5.7
   H2O + ATP + L-Glutamine + Glu-tRNA(Gln) <-> ADP + Phosphate + L-Glutamate + H+ + Gln-tRNA(Gln)  (cytosol)
   Genes: (peg.236) or (peg.237) or (peg.238)

21. L-Glutamate:tRNA(Gln) ligase (AMP-forming), EC 6.1.1.24
   ATP + L-Glutamate + tRNA(Gln) <-> PPi + AMP + Glu-tRNA(Gln)  (cytosol)
   Genes: peg.679

Genes: peg.236, peg.237, peg.238, peg.23, peg.520, peg.480, peg.384, peg.356, peg.679, peg.557, peg.670, peg.265, peg.5, peg.554, peg.402, peg.46, peg.252, peg.277, peg.45, peg.105, peg.106, peg.419, peg.354